Vibrio-natriegens-CCUG16371-M9 (27410/27410-2020-group-project-group-7_vibrio-natriegens): Central Metabolism
Organism: Vibrio natriegens
3 reactions and 5 genes.
The model file names no subsystems; reactions are grouped by the subsystem or pathway that their identifiers have in BiGG, VMH, KEGG or MetaCyc, so a group may be only a fragment of its pathway.

- FAD + Glycerol 3-phosphate => Dihydroxyacetone phosphate + FADH2 in the cytosol. Glycerol-3-phosphate dehydrogenase (FAD) (EC 1.1.99.5), encoded by WP_014232828.1.
- Myo-Inositol + NAD+ => H+ + NADH + 2-Inosose in the cytosol. Inositol 2-dehydrogenase (EC 1.1.1.18), encoded by WP_014232084.1 or WP_014234524.1 or WP_020334231.1.
- Acetoacetate + Succinyl-CoA => Acetoacetyl-CoA + Succinate in the cytosol. 3-oxoacid CoA-transferase (Succinyl-CoA: acetoacetate) (EC 2.8.3.5), encoded by WP_065303379.1.

Genes: WP_014232828.1, WP_014232084.1, WP_014234524.1, WP_020334231.1, WP_065303379.1